Cobalamin transport and metabolism - Alteromonas mediterranea MED64
KEGG pathway amag04980
Organism: Alteromonas mediterranea MED64 (Prokaryotes > Bacteria > other Gammaproteobacteria > Alteromonas)
Projected from a reference pathway through KEGG orthologs, so not all of it need apply to this organism.
Class: Organismal Systems > Digestive system

[Interactions and regulation (reference wiring, genes placed by orthology)]
I533_07925 [MMAB] activates Cob(II)alamin by binding.

[Genes]
I533_07925: putative vitamin B12 related Cobalamin adenosyltransferase [K00798; EC 2.5.1.17]
I533_05100: B12-dependent methionine synthase [K00548; EC 2.1.1.13]
